M1_S149.asm1 (Gibbons-Lab/2023_cdiff_venturelli): Murein Recycling
Organism: an organism or community that the file does not name
7 reactions and 6 genes.
The model file names no subsystems; reactions are grouped by the subsystem or pathway that their identifiers have in BiGG, VMH, KEGG or MetaCyc, so a group may be only a fragment of its pathway.

- N-Acetyl-D-glucosamine + ATP => N-Acetyl-D-glucosamine 6-phosphate + ADP + H+ in the cytosol. N-acetylglucosamine kinase (EC 2.7.1.59), encoded by M1_S149_k141_135_141.
- D-Alanyl-D-alanine + H2O => 2 D-Alanine in the cytosol. D-alanine-D-alanine dipeptidase (EC 3.4.13.22), encoded by M1_S149_k141_135_97.
- Two linked disacharide tetrapeptide murein units (uncrosslinked, middle of chain) => 2 N-Acetyl-D-glucosamine(anhydrous)N-Acetylmuramyl-tetrapeptide in the periplasm. Murein lytic transglycosylase (murein4p4p) (periplasm), encoded by M1_S149_k141_83_92.
- N-Acetyl-D-glucosamine(anhydrous)N-Acetylmuramyl-tetrapeptide + H2O => L-alanine-D-glutamate-meso-2,6-diaminoheptanedioate-D-alanine + N-Acetyl-D-glucosamine(anhydrous)N-Acetylmuramic acid in the periplasm. N-Acetyl-D-glucosamine(anhydrous)N-Acetylmuramyl-tetrapeptide amidase (periplasm), no gene assigned.
- L-alanine-D-glutamate-meso-2,6-diaminoheptanedioate-D-alanine [periplasm] + ATP [cytosol] + H2O [cytosol] => L-alanine-D-glutamate-meso-2,6-diaminoheptanedioate-D-alanine [cytosol] + ADP [cytosol] + H+ [cytosol] + Phosphate [cytosol]. Tetrapeptide (LalaDgluMdapDala) transport via ABC system (periplasm), encoded by M1_S149_k141_28_47 and M1_S149_k141_28_51.
- L-alanine-D-glutamate-meso-2,6-diaminoheptanedioate-D-alanine + H2O => L-alanine-D-glutamate-meso-2,6-diaminoheptanedioate + D-Alanine in the cytosol. Tetrapeptide L,D-carboxypeptidase, encoded by M1_S149_k141_92_82.
- L-alanine-D-glutamate-meso-2,6-diaminoheptanedioate + ATP + UDP-N-acetylmuramate => ADP + H+ + Phosphate + UDP-N-acetylmuramoyl-L-alanyl-D-gamma-glutamyl-meso-2,6-diaminopimelate in the cytosol. UDP-N-acetylmuramate:L-alanyl-gamma-D-glutamyl-meso-diaminopimelate ligase, no gene assigned.